861.5 (emmamglass/Bacterial_Pathogens_GENRE_Database): Thiamine metabolism
Organism: Fusobacterium ulcerans
9 reactions and 11 genes.
The model file names no subsystems; reactions are grouped by the subsystem or pathway that their identifiers have in BiGG, VMH, KEGG or MetaCyc, so a group may be only a fragment of its pathway.
Gene identifiers with a prefix, such as ful:C4N20_13270, appear to be sequence matches in KEGG and can belong to other species.

1. rxn02485
   Toxopyrimidine → AIR  (cytosol)
   Genes: ful:C4N20_13270

2. 1-Deoxy-D-Xylulose-5-Phosphate Synthase, EC 2.2.1.7
   Pyruvate + H+ + Glyceraldehyde3-phosphate → 1-deoxy-D-xylulose5-phosphate + CO2  (cytosol)
   Genes: ful:C4N20_07895 or ful:C4N20_04285

3. Hydroxymethylpyrimidine Kinase (Phosphorylating), EC 2.7.1.49
   ATP + Toxopyrimidine ⇌ ADP + H+ + 4-Amino-5-phosphomethyl-2-methylpyrimidine  (cytosol)
   Genes: ful:C4N20_14715

4. Hydroxymethylpyrimidine Phosphokinase, EC 2.7.4.7
   4-Amino-5-phosphomethyl-2-methylpyrimidine + ATP ⇌ 4-Amino-2-methyl-5-diphosphomethylpyrimidine + ADP  (cytosol)
   Genes: ful:C4N20_14715

5. Tmp-Ppase, EC 2.5.1.3
   4-Methyl-5--2-phosphoethyl-thiazole + H+ + 4-Amino-2-methyl-5-diphosphomethylpyrimidine ⇌ PPi + Thiamine phosphate  (cytosol)
   Genes: ful:C4N20_13295

6. Rxnqt-4191.D, EC 3.1.3.-, 3.1.3.100, 3.1.3.2
   Thiamine phosphate + H2O → Phosphate + H+ + Thiamin  (cytosol)
   Genes: ful:C4N20_12065 or ful:C4N20_06395 or psuu:Psuf_007680 or ful:C4N20_00695

7. Thiamine Pyrophosphokinase, EC 2.7.6.2
   Thiamin + ATP ⇌ TPP + AMP + H+  (cytosol)
   Genes: ful:C4N20_01045

8. Thiamin Diphosphate Phosphohydrolase, EC 3.6.1.15
   H2O + TPP ⇌ Phosphate + H+ + Thiamine phosphate  (cytosol)
   Genes: ful:C4N20_12065 or psuu:Psuf_007680 or ful:C4N20_00695

9. ATP:thiamine phosphotransferase, EC 2.7.1.89
   ADP + Thiamine phosphate → ATP + Thiamin  (cytosol)
   Genes: mat:MARTH_orf798

Genes: ful:C4N20_01045, ful:C4N20_13270, ful:C4N20_07895, ful:C4N20_04285, ful:C4N20_12065, ful:C4N20_06395, psuu:Psuf_007680, ful:C4N20_00695, ful:C4N20_14715, mat:MARTH_orf798, ful:C4N20_13295